One subsystem of ecModel (SysBioChalmers/EnzymeConstrained_humanModels), a genome-scale metabolic model of Homo sapiens: 1078 reactions and 69 genes (part 2 of 7).

182. Production of 3-Hydroxyoctadecanoylcarnitine (No1)
   0.0057438 prot_P50416 [extracellular] + pmet_C18OHc [cytosol] => CoA [cytosol] + 3-Hydroxyoctadecanoyl Carnitine [cytosol]
   Genes: CPT1A

183. Production of 3-Hydroxyoctadecanoylcarnitine (reversible) (arm)
   CoA + 3-Hydroxyoctadecanoyl Carnitine => pmet_C18OHc_REV  (cytosol)
   Genes: CPT1A or CPT1C or CPT1B

184. Production of 3-Hydroxyoctadecanoylcarnitine (reversible) (No1)
   0.0057438 prot_P50416 [extracellular] + pmet_C18OHc_REV [cytosol] => L-carnitine [cytosol] + (S)-3-Hydroxyoctadecanoyl Coenzyme A [cytosol]
   Genes: CPT1A

185. Transport of (S)-3-Hydroxyoctadecanoyl Coenzyme A from Mitochondria into the Cytosol (reversible)
   (S)-3-Hydroxyoctadecanoyl Coenzyme A [cytosol] => (S)-3-Hydroxyoctadecanoyl Coenzyme A [mitochondria]
   Genes: DBI

186. Transport of (S)-3-Hydroxyoctadecanoyl Coenzyme A from Mitochondria into the Cytosol
   (S)-3-Hydroxyoctadecanoyl Coenzyme A [mitochondria] => (S)-3-Hydroxyoctadecanoyl Coenzyme A [cytosol]
   Genes: DBI

187. Production of 3-Hydroxybytyryl Carnitinec (arm)
   L-carnitine + (R)-3-hydroxybutanoyl-CoA => pmet_C4OHc  (cytosol)
   Genes: CPT1A or CPT1C or CPT1B

188. Production of 3-Hydroxybytyryl Carnitinec (No1)
   0.0057438 prot_P50416 [extracellular] + pmet_C4OHc [cytosol] => CoA [cytosol] + 3-Hydroxy Butyryl Carnitine [cytosol]
   Genes: CPT1A

189. Production of 3-Hydroxybytyryl Carnitinec (reversible) (arm)
   CoA + 3-Hydroxy Butyryl Carnitine => pmet_C4OHc_REV  (cytosol)
   Genes: CPT1A or CPT1C or CPT1B

190. Production of 3-Hydroxybytyryl Carnitinec (reversible) (No1)
   0.0057438 prot_P50416 [extracellular] + pmet_C4OHc_REV [cytosol] => L-carnitine [cytosol] + (R)-3-hydroxybutanoyl-CoA [cytosol]
   Genes: CPT1A

191. Transport of (R)-3-Hydroxybutanoyl Coenzyme A into Cytosol (reversible)
   (R)-3-hydroxybutanoyl-CoA [cytosol] => (R)-3-hydroxybutanoyl-CoA [mitochondria]
   Genes: DBI

192. Transport of (R)-3-Hydroxybutanoyl Coenzyme A into Cytosol
   (R)-3-hydroxybutanoyl-CoA [mitochondria] => (R)-3-hydroxybutanoyl-CoA [cytosol]
   Genes: DBI

193. Production of Tiglylcarnitine (arm)
   L-carnitine + tiglyl-CoA => pmet_C51CPT1  (cytosol)
   Genes: CPT1A or CPT1C or CPT1B

194. Production of Tiglylcarnitine (No1)
   0.0057438 prot_P50416 [extracellular] + pmet_C51CPT1 [cytosol] => CoA [cytosol] + Tiglyl Carnitine [cytosol]
   Genes: CPT1A

195. Production of Tiglylcarnitine (reversible) (arm)
   CoA + Tiglyl Carnitine => pmet_C51CPT1_REV  (cytosol)
   Genes: CPT1A or CPT1C or CPT1B

196. Production of Tiglylcarnitine (reversible) (No1)
   0.0057438 prot_P50416 [extracellular] + pmet_C51CPT1_REV [cytosol] => L-carnitine [cytosol] + tiglyl-CoA [cytosol]
   Genes: CPT1A

197. Production of Hexanoylcarnitine (arm)
   hexanoyl-CoA + L-carnitine => pmet_C60CPT1  (cytosol)
   Genes: CPT1A or CPT1C or CPT1B

198. Production of Hexanoylcarnitine (No1)
   0.0057438 prot_P50416 [extracellular] + pmet_C60CPT1 [cytosol] => CoA [cytosol] + Hexanoyl Carnitine [cytosol]
   Genes: CPT1A

199. Production of Hexanoylcarnitine (reversible) (arm)
   CoA + Hexanoyl Carnitine => pmet_C60CPT1_REV  (cytosol)
   Genes: CPT1A or CPT1C or CPT1B

200. Production of Hexanoylcarnitine (reversible) (No1)
   0.0057438 prot_P50416 [extracellular] + pmet_C60CPT1_REV [cytosol] => hexanoyl-CoA [cytosol] + L-carnitine [cytosol]
   Genes: CPT1A

201. Production of Adipoylcarnitine (arm)
   L-carnitine + Adipoyl Coenzyme A => pmet_C6DCc  (cytosol)
   Genes: CPT1A or CPT1C or CPT1B

202. Production of Adipoylcarnitine (No1)
   0.0057438 prot_P50416 [extracellular] + pmet_C6DCc [cytosol] => CoA [cytosol] + Adipoyl Carnitine [cytosol]
   Genes: CPT1A

203. Production of Adipoylcarnitine (reversible) (arm)
   CoA + Adipoyl Carnitine => pmet_C6DCc_REV  (cytosol)
   Genes: CPT1A or CPT1C or CPT1B

204. Production of Adipoylcarnitine (reversible) (No1)
   0.0057438 prot_P50416 [extracellular] + pmet_C6DCc_REV [cytosol] => L-carnitine [cytosol] + Adipoyl Coenzyme A [cytosol]
   Genes: CPT1A

205. Production of Suberylcarnitine (arm)
   L-carnitine + Suberyl Coenzyme A => pmet_C8DCc  (cytosol)
   Genes: CPT1A or CPT1C or CPT1B

206. Production of Suberylcarnitine (No1)
   0.0057438 prot_P50416 [extracellular] + pmet_C8DCc [cytosol] => CoA [cytosol] + Suberyl Carnitine [cytosol]
   Genes: CPT1A

207. Production of Suberylcarnitine (No2)
   0.0057438 prot_Q8TCG5 [extracellular] + pmet_C8DCc [cytosol] => CoA [cytosol] + Suberyl Carnitine [cytosol]
   Genes: CPT1C

208. Production of Suberylcarnitine (No3)
   0.0057438 prot_Q92523 [extracellular] + pmet_C8DCc [cytosol] => CoA [cytosol] + Suberyl Carnitine [cytosol]
   Genes: CPT1B

209. Formation of Dodecanedioyl Carnitine (arm)
   L-carnitine + Dodecanedioyl Coenzyme A => pmet_FAOXC12DCc  (cytosol)
   Genes: CPT1A or CPT1C or CPT1B

210. Formation of Dodecanedioyl Carnitine (No1)
   0.0057438 prot_P50416 [extracellular] + pmet_FAOXC12DCc [cytosol] => CoA [cytosol] + Dodecanedioyl Carnitine [cytosol]
   Genes: CPT1A

211. Formation of Dodecanedioyl Carnitine (reversible) (arm)
   CoA + Dodecanedioyl Carnitine => pmet_FAOXC12DCc_REV  (cytosol)
   Genes: CPT1A or CPT1C or CPT1B

212. Formation of Dodecanedioyl Carnitine (reversible) (No1)
   0.0057438 prot_P50416 [extracellular] + pmet_FAOXC12DCc_REV [cytosol] => L-carnitine [cytosol] + Dodecanedioyl Coenzyme A [cytosol]
   Genes: CPT1A

213. Malonylcoa->Malonylcarnitine (arm)
   L-carnitine + malonyl-CoA => pmet_FAOXC3DC  (cytosol)
   Genes: CPT1A or CPT1C or CPT1B

214. Malonylcoa->Malonylcarnitine (No1)
   0.0057438 prot_P50416 [extracellular] + pmet_FAOXC3DC [cytosol] => CoA [cytosol] + Malonyl Carnitine [cytosol]
   Genes: CPT1A

215. Malonylcoa->Malonylcarnitine (reversible) (arm)
   CoA + Malonyl Carnitine => pmet_FAOXC3DC_REV  (cytosol)
   Genes: CPT1A or CPT1C or CPT1B

216. Malonylcoa->Malonylcarnitine (reversible) (No1)
   0.0057438 prot_P50416 [extracellular] + pmet_FAOXC3DC_REV [cytosol] => L-carnitine [cytosol] + malonyl-CoA [cytosol]
   Genes: CPT1A

217. Succ->C4Dcc (arm)
   L-carnitine + succinyl-CoA => pmet_FAOXC4C4DCc  (cytosol)
   Genes: CPT1A or CPT1C or CPT1B

218. Succ->C4Dcc (No1)
   0.0057438 prot_P50416 [extracellular] + pmet_FAOXC4C4DCc [cytosol] => CoA [cytosol] + Succinyl Carnitine [cytosol]
   Genes: CPT1A

219. Succ->C4Dcc (reversible) (arm)
   CoA + Succinyl Carnitine => pmet_FAOXC4C4DCc_REV  (cytosol)
   Genes: CPT1A or CPT1C or CPT1B

220. Succ->C4Dcc (reversible) (No1)
   0.0057438 prot_P50416 [extracellular] + pmet_FAOXC4C4DCc_REV [cytosol] => L-carnitine [cytosol] + succinyl-CoA [cytosol]
   Genes: CPT1A

221. Production of Glutaryl Carnitine (arm)
   H+ + L-carnitine + glutaryl-CoA => pmet_FAOXC5C5DCc  (cytosol)
   Genes: CPT1A or CPT1C or CPT1B

222. Production of Glutaryl Carnitine (No1)
   0.0057438 prot_P50416 [extracellular] + pmet_FAOXC5C5DCc [cytosol] => CoA [cytosol] + Glutaryl Carnitine [cytosol]
   Genes: CPT1A

223. Production of Glutaryl Carnitine (reversible) (arm)
   CoA + Glutaryl Carnitine => pmet_FAOXC5C5DCc_REV  (cytosol)
   Genes: CPT1A or CPT1C or CPT1B

224. Production of Glutaryl Carnitine (reversible) (No1)
   0.0057438 prot_P50416 [extracellular] + pmet_FAOXC5C5DCc_REV [cytosol] => H+ [cytosol] + L-carnitine [cytosol] + glutaryl-CoA [cytosol]
   Genes: CPT1A

225. Transport of Glutaryl Coenzyme A from Mitochondria into Cytosol (reversible)
   glutaryl-CoA [cytosol] => glutaryl-CoA [mitochondria]
   Genes: DBI

226. Transport of Glutaryl Coenzyme A from Mitochondria into Cytosol
   glutaryl-CoA [mitochondria] => glutaryl-CoA [cytosol]
   Genes: DBI

227. (3-Hydroxyisovalerylcoa->3-Hydroxyisovalerylcarnitine) (arm)
   L-carnitine + 3-Hydroxyisovaleryl Coenzyme A => pmet_FAOXC5OHc  (cytosol)
   Genes: CPT1A or CPT1C or CPT1B

228. (3-Hydroxyisovalerylcoa->3-Hydroxyisovalerylcarnitine) (No1)
   0.0057438 prot_P50416 [extracellular] + pmet_FAOXC5OHc [cytosol] => CoA [cytosol] + 3-Hydroxy-Isovaleryl Carnitine [cytosol]
   Genes: CPT1A

229. (3-Hydroxyisovalerylcoa->3-Hydroxyisovalerylcarnitine) (reversible) (arm)
   CoA + 3-Hydroxy-Isovaleryl Carnitine => pmet_FAOXC5OHc_REV  (cytosol)
   Genes: CPT1A or CPT1C or CPT1B

230. (3-Hydroxyisovalerylcoa->3-Hydroxyisovalerylcarnitine) (reversible) (No1)
   0.0057438 prot_P50416 [extracellular] + pmet_FAOXC5OHc_REV [cytosol] => L-carnitine [cytosol] + 3-Hydroxyisovaleryl Coenzyme A [cytosol]
   Genes: CPT1A

231. Transport of 3-Hydroxyisovalerylcoa from Mitochondria into the Cytosol (reversible)
   3-Hydroxyisovaleryl Coenzyme A [cytosol] => 3-Hydroxyisovaleryl Coenzyme A [mitochondria]
   Genes: DBI

232. Transport of 3-Hydroxyisovalerylcoa from Mitochondria into the Cytosol
   3-Hydroxyisovaleryl Coenzyme A [mitochondria] => 3-Hydroxyisovaleryl Coenzyme A [cytosol]
   Genes: DBI

233. Transport of 11-Octadecenoyl Carnitine into the Mitochondrial Matrix (arm)
   L-carnitine + 11-Octadecenoyl Coenzyme A => pmet_OCD11COACPT1  (cytosol)
   Genes: CPT1A or CPT1C or CPT1B

234. Transport of 11-Octadecenoyl Carnitine into the Mitochondrial Matrix (No1)
   0.0057438 prot_P50416 [extracellular] + pmet_OCD11COACPT1 [cytosol] => CoA [cytosol] + 11-Octadecenoyl Carnitine [cytosol]
   Genes: CPT1A

235. Transport of 11-Octadecenoyl Carnitine into the Mitochondrial Matrix
   11-Octadecenoyl Carnitine [cytosol] => 11-Octadecenoyl Carnitine [mitochondria]
   Genes: SLC25A20

236. Transport of 11-Octadecenoyl Carnitine into the Mitochondrial Matrix (reversible)
   11-Octadecenoyl Carnitine [mitochondria] => 11-Octadecenoyl Carnitine [cytosol]
   Genes: SLC25A20

237. Transport of 11-Octadecenoyl Carnitine into the Mitochondrial Matrix (reversible) (arm)
   CoA + 11-Octadecenoyl Carnitine => pmet_OCD11COACPT1_REV  (cytosol)
   Genes: CPT1A or CPT1C or CPT1B

238. Transport of 11-Octadecenoyl Carnitine into the Mitochondrial Matrix (reversible) (No1)
   0.0057438 prot_P50416 [extracellular] + pmet_OCD11COACPT1_REV [cytosol] => L-carnitine [cytosol] + 11-Octadecenoyl Coenzyme A [cytosol]
   Genes: CPT1A

239. Transport of 11-Octadecenoyl Carnitine into the Mitochondrial Matrix (reversible) (No2)
   0.0057438 prot_Q8TCG5 [extracellular] + pmet_OCD11COACPT1_REV [cytosol] => L-carnitine [cytosol] + 11-Octadecenoyl Coenzyme A [cytosol]
   Genes: CPT1C

240. Transport of 11-Octadecenoyl Carnitine into the Mitochondrial Matrix (reversible) (No3)
   0.0057438 prot_Q92523 [extracellular] + pmet_OCD11COACPT1_REV [cytosol] => L-carnitine [cytosol] + 11-Octadecenoyl Coenzyme A [cytosol]
   Genes: CPT1B

241. Transport of 11-Octadecenoyl Carnitine into the Mitochondrial Matrix (No1)
   CoA [mitochondria] + 11-Octadecenoyl Carnitine [mitochondria] + 0.0057438 prot_P23786 [extracellular] => L-carnitine [mitochondria] + 11-Octadecenoyl Coenzyme A [mitochondria]
   Genes: CPT2

242. C161 Transport into the Mitochondria (reversible) (No1)
   (2E)-hexadecenoyl-CoA [mitochondria] + L-carnitine [mitochondria] + 0.0057438 prot_P23786 [extracellular] => CoA [mitochondria] + hexadecenoylcarnitine(9) [mitochondria]
   Genes: CPT2

243. C161 Transport into the Mitochondria (No1)
   CoA [mitochondria] + hexadecenoylcarnitine(9) [mitochondria] + 0.0057438 prot_P23786 [extracellular] => (2E)-hexadecenoyl-CoA [mitochondria] + L-carnitine [mitochondria]
   Genes: CPT2

244. Beta Oxidation Fatty Acid (arm)
   (2E)-hexadecenoyl-CoA + 4 CoA + 3 FAD + 4 H2O + 4 NAD+ => pmet_FAOXC161802m  (mitochondria)
   Genes: ACADM or ACADS

245. Beta Oxidation Fatty Acid (No1)
   1.4468e-05 prot_P11310 [extracellular] + pmet_FAOXC161802m [mitochondria] => 4 acetyl-CoA [mitochondria] + 3 FADH2 [mitochondria] + 4 H+ [mitochondria] + 4 NADH [mitochondria] + octanoyl-CoA [mitochondria]
   Genes: ACADM

246. Acetyl Coenzyme A C-Acyltransferase (reversible) (arm)
   acetyl-CoA + Cis-6-Dodecenoyl Coenzyme A => pmet_RE3006M_REV  (mitochondria)
   Genes: HADHA or HADHB or ACAA2

247. Acetyl Coenzyme A C-Acyltransferase (reversible) (No1)
   2.3837e-06 prot_P40939 [extracellular] + pmet_RE3006M_REV [mitochondria] => CoA [mitochondria] + 3-Oxo-Cis-8-Tetradecenoyl Coenzyme A [mitochondria]
   Genes: HADHA

248. Acetyl Coenzyme A C-Acyltransferase (arm)
   CoA + 3-Oxo-Cis-8-Tetradecenoyl Coenzyme A => pmet_RE3006M  (mitochondria)
   Genes: HADHA or HADHB or ACAA2

249. Acetyl Coenzyme A C-Acyltransferase (No1)
   2.3837e-06 prot_P40939 [extracellular] + pmet_RE3006M [mitochondria] => acetyl-CoA [mitochondria] + Cis-6-Dodecenoyl Coenzyme A [mitochondria]
   Genes: HADHA

250. Acyl Coenzyme A Oxidase (No1)
   O2 [mitochondria] + Cis-6-Dodecenoyl Coenzyme A [mitochondria] + 12.8601 prot_Q15067 [extracellular] => H2O2 [mitochondria] + trans,cis-lauro-2,6-dienoyl-CoA [mitochondria]
   Genes: ACOX1

251. Acetyl Coenzyme A C-Acyltransferase (No2)
   1.8769e-05 prot_P55084 [extracellular] + pmet_RE3006M [mitochondria] => acetyl-CoA [mitochondria] + Cis-6-Dodecenoyl Coenzyme A [mitochondria]
   Genes: HADHB

252. Acetyl Coenzyme A C-Acyltransferase (No3)
   1.8769e-05 prot_P42765 [extracellular] + pmet_RE3006M [mitochondria] => acetyl-CoA [mitochondria] + Cis-6-Dodecenoyl Coenzyme A [mitochondria]
   Genes: ACAA2

253. 3-Hydroxyacyl Coenzyme A Dehydrogenase (reversible) (arm)
   H+ + NADH + 3-Oxo-Cis-8-Tetradecenoyl Coenzyme A => pmet_RE3005M_REV  (mitochondria)
   Genes: HSD17B10 or EHHADH or HSD17B4 or HADH

254. 3-Hydroxyacyl Coenzyme A Dehydrogenase (reversible) (No1)
   5.4466e-07 prot_Q99714 [extracellular] + pmet_RE3005M_REV [mitochondria] => NAD+ [mitochondria] + (3S)-3-Hydroxy-Cis-8-Tetradecenoyl Coenzyme A [mitochondria]
   Genes: HSD17B10

255. 3-Hydroxyacyl Coenzyme A Dehydrogenase (arm)
   NAD+ + (3S)-3-Hydroxy-Cis-8-Tetradecenoyl Coenzyme A => pmet_RE3005M  (mitochondria)
   Genes: HSD17B10 or EHHADH or HSD17B4 or HADH

256. 3-Hydroxyacyl Coenzyme A Dehydrogenase (No1)
   1.5288e-07 prot_Q99714 [extracellular] + pmet_RE3005M [mitochondria] => H+ [mitochondria] + NADH [mitochondria] + 3-Oxo-Cis-8-Tetradecenoyl Coenzyme A [mitochondria]
   Genes: HSD17B10

257. 3-Hydroxyacyl Coenzyme A Dehydrogenase (No2)
   1.5288e-07 prot_Q08426 [extracellular] + pmet_RE3005M [mitochondria] => H+ [mitochondria] + NADH [mitochondria] + 3-Oxo-Cis-8-Tetradecenoyl Coenzyme A [mitochondria]
   Genes: EHHADH

258. 3-Hydroxyacyl Coenzyme A Dehydrogenase (No3)
   1.4172e-06 prot_P51659 [extracellular] + pmet_RE3005M [mitochondria] => H+ [mitochondria] + NADH [mitochondria] + 3-Oxo-Cis-8-Tetradecenoyl Coenzyme A [mitochondria]
   Genes: HSD17B4

259. 3-Hydroxyacyl Coenzyme A Dehydrogenase (No4)
   1.5288e-07 prot_Q16836 [extracellular] + pmet_RE3005M [mitochondria] => H+ [mitochondria] + NADH [mitochondria] + 3-Oxo-Cis-8-Tetradecenoyl Coenzyme A [mitochondria]
   Genes: HADH

260. Enoyl Coenzyme A Hydratase (reversible) (arm)
   (3S)-3-Hydroxy-Cis-8-Tetradecenoyl Coenzyme A => pmet_RE3004M_REV  (mitochondria)
   Genes: HADHA or EHHADH or ECHS1 or HADHB

261. Enoyl Coenzyme A Hydratase (reversible) (No1)
   2.3837e-06 prot_P40939 [extracellular] + pmet_RE3004M_REV [mitochondria] => H2O [mitochondria] + Trans-2-Cis-8-Tetradecadienoyl Coenzyme A [mitochondria]
   Genes: HADHA

262. Dodecenoyl Coenzyme A Isomerase (arm)
   Trans-2-Cis-8-Tetradecadienoyl Coenzyme A => pmet_RE3003M  (mitochondria)
   Genes: EHHADH or ECI1 or ECI2

263. Dodecenoyl Coenzyme A Isomerase (No1)
   1.5288e-07 prot_Q08426 [extracellular] + pmet_RE3003M [mitochondria] => Trans-3-Cis-8-Tetradecadienoyl Coenzyme A [mitochondria]
   Genes: EHHADH

264. 2,4-Dienoyl Coenzyme A Reductase (NADPH) (reversible) (No1)
   NADP+ [mitochondria] + Trans-3-Cis-8-Tetradecadienoyl Coenzyme A [mitochondria] + 6.4094e-05 prot_Q16698 [extracellular] => H+ [mitochondria] + NADPH [mitochondria] + Trans-2-Cis,Cis-4,8-Tetradecatrienoyl Coenzyme A [mitochondria]
   Genes: DECR1

265. 2,4-Dienoyl Coenzyme A Reductase (NADPH) (No1)
   H+ [mitochondria] + NADPH [mitochondria] + Trans-2-Cis,Cis-4,8-Tetradecatrienoyl Coenzyme A [mitochondria] + 2.924e-05 prot_Q16698 [extracellular] => NADP+ [mitochondria] + Trans-3-Cis-8-Tetradecadienoyl Coenzyme A [mitochondria]
   Genes: DECR1

266. Dodecenoyl Coenzyme A Isomerase (reversible) (arm)
   Trans-3-Cis-8-Tetradecadienoyl Coenzyme A => pmet_RE3003M_REV  (mitochondria)
   Genes: EHHADH or ECI1 or ECI2

267. Dodecenoyl Coenzyme A Isomerase (reversible) (No1)
   1.5288e-07 prot_Q08426 [extracellular] + pmet_RE3003M_REV [mitochondria] => Trans-2-Cis-8-Tetradecadienoyl Coenzyme A [mitochondria]
   Genes: EHHADH

268. Enoyl Coenzyme A Hydratase (arm)
   H2O + Trans-2-Cis-8-Tetradecadienoyl Coenzyme A => pmet_RE3004M  (mitochondria)
   Genes: HADHA or EHHADH or ECHS1 or HADHB

269. Enoyl Coenzyme A Hydratase (No1)
   2.3837e-06 prot_P40939 [extracellular] + pmet_RE3004M [mitochondria] => (3S)-3-Hydroxy-Cis-8-Tetradecenoyl Coenzyme A [mitochondria]
   Genes: HADHA

270. Enoyl Coenzyme A Hydratase (No2)
   1.5288e-07 prot_Q08426 [extracellular] + pmet_RE3004M [mitochondria] => (3S)-3-Hydroxy-Cis-8-Tetradecenoyl Coenzyme A [mitochondria]
   Genes: EHHADH

271. Enoyl Coenzyme A Hydratase (No3)
   4.9017e-08 prot_P30084 [extracellular] + pmet_RE3004M [mitochondria] => (3S)-3-Hydroxy-Cis-8-Tetradecenoyl Coenzyme A [mitochondria]
   Genes: ECHS1

272. Enoyl Coenzyme A Hydratase (No4)
   1.8769e-05 prot_P55084 [extracellular] + pmet_RE3004M [mitochondria] => (3S)-3-Hydroxy-Cis-8-Tetradecenoyl Coenzyme A [mitochondria]
   Genes: HADHB

273. Dodecenoyl Coenzyme A Isomerase (reversible) (No2)
   1.0175e-05 prot_P42126 [extracellular] + pmet_RE3003M_REV [mitochondria] => Trans-2-Cis-8-Tetradecadienoyl Coenzyme A [mitochondria]
   Genes: ECI1

274. Dodecenoyl Coenzyme A Isomerase (reversible) (No3)
   1.0175e-05 prot_O75521 [extracellular] + pmet_RE3003M_REV [mitochondria] => Trans-2-Cis-8-Tetradecadienoyl Coenzyme A [mitochondria]
   Genes: ECI2

275. RE3000M (reversible) (No1)
   Trans-2-Cis,Cis-4,8-Tetradecatrienoyl Coenzyme A [mitochondria] + 5.6805e-08 prot_Q13011 [extracellular] => (3E,5Z,8Z)-Tetradecatrienoyl Coenzyme A [mitochondria]
   Genes: ECH1

276. RE3000M (No1)
   (3E,5Z,8Z)-Tetradecatrienoyl Coenzyme A [mitochondria] + 5.6805e-08 prot_Q13011 [extracellular] => Trans-2-Cis,Cis-4,8-Tetradecatrienoyl Coenzyme A [mitochondria]
   Genes: ECH1

277. Dodecenoyl Coenzyme A Isomerase (reversible) (arm)
   (3E,5Z,8Z)-Tetradecatrienoyl Coenzyme A => pmet_RE2999M_REV  (mitochondria)
   Genes: EHHADH or ECI1 or ECI2

278. Dodecenoyl Coenzyme A Isomerase (reversible) (No1)
   1.5288e-07 prot_Q08426 [extracellular] + pmet_RE2999M_REV [mitochondria] => trans-2-cis,cis-5,8-tetradecatrienoyl-CoA [mitochondria]
   Genes: EHHADH

279. Dodecenoyl Coenzyme A Isomerase (arm)
   trans-2-cis,cis-5,8-tetradecatrienoyl-CoA => pmet_RE2999M  (mitochondria)
   Genes: EHHADH or ECI1 or ECI2

280. Dodecenoyl Coenzyme A Isomerase (No1)
   1.5288e-07 prot_Q08426 [extracellular] + pmet_RE2999M [mitochondria] => (3E,5Z,8Z)-Tetradecatrienoyl Coenzyme A [mitochondria]
   Genes: EHHADH

281. Dodecenoyl Coenzyme A Isomerase (No2)
   1.0175e-05 prot_P42126 [extracellular] + pmet_RE2999M [mitochondria] => (3E,5Z,8Z)-Tetradecatrienoyl Coenzyme A [mitochondria]
   Genes: ECI1

282. Dodecenoyl Coenzyme A Isomerase (No3)
   1.0175e-05 prot_O75521 [extracellular] + pmet_RE2999M [mitochondria] => (3E,5Z,8Z)-Tetradecatrienoyl Coenzyme A [mitochondria]
   Genes: ECI2

283. Dodecenoyl Coenzyme A Isomerase (reversible) (No2)
   1.0175e-05 prot_P42126 [extracellular] + pmet_RE2999M_REV [mitochondria] => trans-2-cis,cis-5,8-tetradecatrienoyl-CoA [mitochondria]
   Genes: ECI1

284. Dodecenoyl Coenzyme A Isomerase (reversible) (No3)
   1.0175e-05 prot_O75521 [extracellular] + pmet_RE2999M_REV [mitochondria] => trans-2-cis,cis-5,8-tetradecatrienoyl-CoA [mitochondria]
   Genes: ECI2

285. Dodecenoyl Coenzyme A Isomerase (No2)
   1.0175e-05 prot_P42126 [extracellular] + pmet_RE3003M [mitochondria] => Trans-3-Cis-8-Tetradecadienoyl Coenzyme A [mitochondria]
   Genes: ECI1

286. Dodecenoyl Coenzyme A Isomerase (No3)
   1.0175e-05 prot_O75521 [extracellular] + pmet_RE3003M [mitochondria] => Trans-3-Cis-8-Tetradecadienoyl Coenzyme A [mitochondria]
   Genes: ECI2

287. Enoyl Coenzyme A Hydratase (reversible) (No2)
   1.5288e-07 prot_Q08426 [extracellular] + pmet_RE3004M_REV [mitochondria] => H2O [mitochondria] + Trans-2-Cis-8-Tetradecadienoyl Coenzyme A [mitochondria]
   Genes: EHHADH

288. Enoyl Coenzyme A Hydratase (reversible) (No3)
   4.9017e-08 prot_P30084 [extracellular] + pmet_RE3004M_REV [mitochondria] => H2O [mitochondria] + Trans-2-Cis-8-Tetradecadienoyl Coenzyme A [mitochondria]
   Genes: ECHS1

289. Enoyl Coenzyme A Hydratase (reversible) (No4)
   1.8769e-05 prot_P55084 [extracellular] + pmet_RE3004M_REV [mitochondria] => H2O [mitochondria] + Trans-2-Cis-8-Tetradecadienoyl Coenzyme A [mitochondria]
   Genes: HADHB

290. 3-Hydroxyacyl Coenzyme A Dehydrogenase (reversible) (No2)
   5.4466e-07 prot_Q08426 [extracellular] + pmet_RE3005M_REV [mitochondria] => NAD+ [mitochondria] + (3S)-3-Hydroxy-Cis-8-Tetradecenoyl Coenzyme A [mitochondria]
   Genes: EHHADH

291. 3-Hydroxyacyl Coenzyme A Dehydrogenase (reversible) (No3)
   1.4172e-06 prot_P51659 [extracellular] + pmet_RE3005M_REV [mitochondria] => NAD+ [mitochondria] + (3S)-3-Hydroxy-Cis-8-Tetradecenoyl Coenzyme A [mitochondria]
   Genes: HSD17B4

292. 3-Hydroxyacyl Coenzyme A Dehydrogenase (reversible) (No4)
   5.4466e-07 prot_Q16836 [extracellular] + pmet_RE3005M_REV [mitochondria] => NAD+ [mitochondria] + (3S)-3-Hydroxy-Cis-8-Tetradecenoyl Coenzyme A [mitochondria]
   Genes: HADH

293. Acetyl Coenzyme A C-Acyltransferase (reversible) (No2)
   0.00019841 prot_P55084 [extracellular] + pmet_RE3006M_REV [mitochondria] => CoA [mitochondria] + 3-Oxo-Cis-8-Tetradecenoyl Coenzyme A [mitochondria]
   Genes: HADHB

294. Acetyl Coenzyme A C-Acyltransferase (reversible) (No3)
   0.00019841 prot_P42765 [extracellular] + pmet_RE3006M_REV [mitochondria] => CoA [mitochondria] + 3-Oxo-Cis-8-Tetradecenoyl Coenzyme A [mitochondria]
   Genes: ACAA2

295. Beta Oxidation of Med/Long Chain Fatty Acid (arm)
   3 CoA + 3 FAD + 3 H2O + 3 NAD+ + octanoyl-CoA => pmet_FAOXC80  (mitochondria)
   Genes: ACADM or ACADS

296. Beta Oxidation of Med/Long Chain Fatty Acid (No1)
   1.4468e-05 prot_P11310 [extracellular] + pmet_FAOXC80 [mitochondria] => 4 acetyl-CoA [mitochondria] + 3 FADH2 [mitochondria] + 3 H+ [mitochondria] + 3 NADH [mitochondria]
   Genes: ACADM

297. Beta Oxidation of Med/Long Chain Fatty Acid (No2)
   0.0027778 prot_P16219 [extracellular] + pmet_FAOXC80 [mitochondria] => 4 acetyl-CoA [mitochondria] + 3 FADH2 [mitochondria] + 3 H+ [mitochondria] + 3 NADH [mitochondria]
   Genes: ACADS

298. Trans-Oct-2-Enoyl Coenzyme A Reductase (arm)
   NADP+ + octanoyl-CoA => pmet_r0633  (mitochondria)
   Genes: PECR or MECR

299. Trans-Oct-2-Enoyl Coenzyme A Reductase (No1)
   8.7627e-05 prot_Q9BY49 [extracellular] + pmet_r0633 [mitochondria] => (2E)-octenoyl-CoA [mitochondria] + H+ [mitochondria] + NADPH [mitochondria]
   Genes: PECR

300. Trans-Oct-2-Enoyl Coenzyme A Reductase (reversible) (arm)
   (2E)-octenoyl-CoA + H+ + NADPH => pmet_r0633_REV  (mitochondria)
   Genes: PECR or MECR

301. Trans-Oct-2-Enoyl Coenzyme A Reductase (reversible) (No1)
   8.7627e-05 prot_Q9BY49 [extracellular] + pmet_r0633_REV [mitochondria] => NADP+ [mitochondria] + octanoyl-CoA [mitochondria]
   Genes: PECR

302. Acyl-CoA Oxidase (arm)
   octanoyl-CoA + ubiquinone => pmet_r1448  (mitochondria)
   Genes: ACOX3 or ACOX1

303. Acyl-CoA Oxidase (No1)
   8.0051e-05 prot_O15254 [extracellular] + pmet_r1448 [mitochondria] => (2E)-octenoyl-CoA [mitochondria] + ubiquinol [mitochondria]
   Genes: ACOX3

304. Acyl-CoA Oxidase (No2)
   8.0051e-05 prot_Q15067 [extracellular] + pmet_r1448 [mitochondria] => (2E)-octenoyl-CoA [mitochondria] + ubiquinol [mitochondria]
   Genes: ACOX1

305. Fatty Acid Beta Oxidation (C8->C6), Mitochondrial (No1)
   CoA [mitochondria] + FAD [mitochondria] + H2O [mitochondria] + NAD+ [mitochondria] + octanoyl-CoA [mitochondria] + 1.5288e-07 prot_P11310 [extracellular] + 1.5288e-07 prot_P30084 [extracellular] + 1.5288e-07 prot_Q16836 [extracellular] + 1.5288e-07 prot_P42765 [extracellular] => acetyl-CoA [mitochondria] + FADH2 [mitochondria] + H+ [mitochondria] + hexanoyl-CoA [mitochondria] + NADH [mitochondria]
   Genes: ACADM and ECHS1 and HADH and ACAA2

306. Acyl-CoA Oxidase (arm)
   hexanoyl-CoA + ubiquinone => pmet_r1450  (mitochondria)
   Genes: ACOX3 or ACOX1

307. Acyl-CoA Oxidase (No1)
   0.0031211 prot_O15254 [extracellular] + pmet_r1450 [mitochondria] => (2E)-hexenoyl-CoA [mitochondria] + ubiquinol [mitochondria]
   Genes: ACOX3

308. Trans-Hex-2-Enoyl Coenzyme A Reductase (arm)
   (2E)-hexenoyl-CoA + H+ + NADPH => pmet_r0791  (mitochondria)
   Genes: PECR or MECR

309. Trans-Hex-2-Enoyl Coenzyme A Reductase (No1)
   8.7627e-05 prot_Q9BY49 [extracellular] + pmet_r0791 [mitochondria] => hexanoyl-CoA [mitochondria] + NADP+ [mitochondria]
   Genes: PECR

310. Fatty Acid Beta Oxidation (C6->C4), Mitochondrial (No1)
   CoA [mitochondria] + FAD [mitochondria] + H2O [mitochondria] + hexanoyl-CoA [mitochondria] + NAD+ [mitochondria] + 1.5288e-07 prot_P11310 [extracellular] + 1.5288e-07 prot_P30084 [extracellular] + 1.5288e-07 prot_Q16836 [extracellular] + 1.5288e-07 prot_P42765 [extracellular] => acetyl-CoA [mitochondria] + butyryl-CoA [mitochondria] + FADH2 [mitochondria] + H+ [mitochondria] + NADH [mitochondria]
   Genes: ACADM and ECHS1 and HADH and ACAA2

311. Fatty Acid Beta Oxidation (C4->C2), Mitochondrial (No1)
   butyryl-CoA [mitochondria] + CoA [mitochondria] + FAD [mitochondria] + H2O [mitochondria] + NAD+ [mitochondria] + 1.5288e-07 prot_P16219 [extracellular] + 1.5288e-07 prot_P30084 [extracellular] + 1.5288e-07 prot_Q16836 [extracellular] + 1.5288e-07 prot_P42765 [extracellular] => 2 acetyl-CoA [mitochondria] + FADH2 [mitochondria] + H+ [mitochondria] + NADH [mitochondria]
   Genes: ACADS and ECHS1 and HADH and ACAA2

312. Trans-Hex-2-Enoyl Coenzyme A Reductase (reversible) (arm)
   hexanoyl-CoA + NADP+ => pmet_r0791_REV  (mitochondria)
   Genes: PECR or MECR

313. Trans-Hex-2-Enoyl Coenzyme A Reductase (reversible) (No1)
   8.7627e-05 prot_Q9BY49 [extracellular] + pmet_r0791_REV [mitochondria] => (2E)-hexenoyl-CoA [mitochondria] + H+ [mitochondria] + NADPH [mitochondria]
   Genes: PECR

314. Fatty Acid Beta Oxidation (C6:1->C4:0), Mitochondrial (No1)
   (2E)-hexenoyl-CoA [mitochondria] + CoA [mitochondria] + H2O [mitochondria] + NAD+ [mitochondria] + 1.5288e-07 prot_P30084 [extracellular] + 1.5288e-07 prot_Q16836 [extracellular] + 1.5288e-07 prot_P42765 [extracellular] => acetyl-CoA [mitochondria] + butyryl-CoA [mitochondria] + H+ [mitochondria] + NADH [mitochondria]
   Genes: ECHS1 and HADH and ACAA2

315. Trans-Hex-2-Enoyl Coenzyme A Reductase (reversible) (No2)
   2.4802e-06 prot_Q9BV79 [extracellular] + pmet_r0791_REV [mitochondria] => (2E)-hexenoyl-CoA [mitochondria] + H+ [mitochondria] + NADPH [mitochondria]
   Genes: MECR

316. Trans-Hex-2-Enoyl Coenzyme A Reductase (No2)
   0.0016244 prot_Q9BV79 [extracellular] + pmet_r0791 [mitochondria] => hexanoyl-CoA [mitochondria] + NADP+ [mitochondria]
   Genes: MECR

317. Acyl-CoA Oxidase (No2)
   0.0031211 prot_Q15067 [extracellular] + pmet_r1450 [mitochondria] => (2E)-hexenoyl-CoA [mitochondria] + ubiquinol [mitochondria]
   Genes: ACOX1

318. Trans-Oct-2-Enoyl Coenzyme A Reductase (reversible) (No2)
   0.0016244 prot_Q9BV79 [extracellular] + pmet_r0633_REV [mitochondria] => NADP+ [mitochondria] + octanoyl-CoA [mitochondria]
   Genes: MECR

319. Trans-Oct-2-Enoyl Coenzyme A Reductase (No2)
   2.9301e-06 prot_Q9BV79 [extracellular] + pmet_r0633 [mitochondria] => (2E)-octenoyl-CoA [mitochondria] + H+ [mitochondria] + NADPH [mitochondria]
   Genes: MECR

320. Beta Oxidation Fatty Acid (No2)
   6.825e-06 prot_P16219 [extracellular] + pmet_FAOXC161802m [mitochondria] => 4 acetyl-CoA [mitochondria] + 3 FADH2 [mitochondria] + 4 H+ [mitochondria] + 4 NADH [mitochondria] + octanoyl-CoA [mitochondria]
   Genes: ACADS

321. Trans-Hexadec-2-Enoyl Coenzyme A Reductase (reversible) (arm)
   (2E)-hexadecenoyl-CoA + H+ + NADPH => pmet_r0309_REV  (mitochondria)
   Genes: PECR or MECR

322. Trans-Hexadec-2-Enoyl Coenzyme A Reductase (reversible) (No1)
   8.7627e-05 prot_Q9BY49 [extracellular] + pmet_r0309_REV [mitochondria] => NADP+ [mitochondria] + palmitoyl-CoA [mitochondria]
   Genes: PECR

323. Beta Oxidation of Long Chain Fatty Acid (arm)
   7 CoA + 7 FAD + 7 H2O + 7 NAD+ + palmitoyl-CoA => pmet_FAOXC160  (mitochondria)
   Genes: ACADM or ACADS

324. Beta Oxidation of Long Chain Fatty Acid (No1)
   1.4468e-05 prot_P11310 [extracellular] + pmet_FAOXC160 [mitochondria] => 8 acetyl-CoA [mitochondria] + 7 FADH2 [mitochondria] + 7 H+ [mitochondria] + 7 NADH [mitochondria]
   Genes: ACADM

325. Beta Oxidation of Long Chain Fatty Acid (No2)
   6.825e-06 prot_P16219 [extracellular] + pmet_FAOXC160 [mitochondria] => 8 acetyl-CoA [mitochondria] + 7 FADH2 [mitochondria] + 7 H+ [mitochondria] + 7 NADH [mitochondria]
   Genes: ACADS

326. Beta Oxidation of Long Chain Fatty Acid (arm)
   4 CoA + 4 FAD + 4 H2O + 4 NAD+ + palmitoyl-CoA => pmet_FAOXC16080m  (mitochondria)
   Genes: ACADM or ACADS

327. Beta Oxidation of Long Chain Fatty Acid (No1)
   1.4468e-05 prot_P11310 [extracellular] + pmet_FAOXC16080m [mitochondria] => 4 acetyl-CoA [mitochondria] + 4 FADH2 [mitochondria] + 4 H+ [mitochondria] + 4 NADH [mitochondria] + octanoyl-CoA [mitochondria]
   Genes: ACADM

328. Beta Oxidation of Long Chain Fatty Acid (No2)
   6.825e-06 prot_P16219 [extracellular] + pmet_FAOXC16080m [mitochondria] => 4 acetyl-CoA [mitochondria] + 4 FADH2 [mitochondria] + 4 H+ [mitochondria] + 4 NADH [mitochondria] + octanoyl-CoA [mitochondria]
   Genes: ACADS

329. Trans-Hexadec-2-Enoyl Coenzyme A Reductase (arm)
   NADP+ + palmitoyl-CoA => pmet_r0309  (mitochondria)
   Genes: PECR or MECR

330. Trans-Hexadec-2-Enoyl Coenzyme A Reductase (No1)
   8.7627e-05 prot_Q9BY49 [extracellular] + pmet_r0309 [mitochondria] => (2E)-hexadecenoyl-CoA [mitochondria] + H+ [mitochondria] + NADPH [mitochondria]
   Genes: PECR

331. Trans-Hexadec-2-Enoyl Coenzyme A Reductase (No2)
   2.9301e-06 prot_Q9BV79 [extracellular] + pmet_r0309 [mitochondria] => (2E)-hexadecenoyl-CoA [mitochondria] + H+ [mitochondria] + NADPH [mitochondria]
   Genes: MECR

332. Palmitoyl Coenzyme A:Oxygen 2-Oxidoreductase (arm)
   palmitoyl-CoA + ubiquinone => pmet_r0310  (mitochondria)
   Genes: ACADVL or ACOX3 or ACADL or ACADM or ACOX1

333. Palmitoyl Coenzyme A:Oxygen 2-Oxidoreductase (No1)
   0.00012801 prot_P49748 [extracellular] + pmet_r0310 [mitochondria] => (2E)-hexadecenoyl-CoA [mitochondria] + ubiquinol [mitochondria]
   Genes: ACADVL

334. Palmitoyl Coenzyme A:Oxygen 2-Oxidoreductase (No2)
   3.5613e-06 prot_O15254 [extracellular] + pmet_r0310 [mitochondria] => (2E)-hexadecenoyl-CoA [mitochondria] + ubiquinol [mitochondria]
   Genes: ACOX3

335. Palmitoyl Coenzyme A:Oxygen 2-Oxidoreductase (No3)
   0.00012801 prot_P28330 [extracellular] + pmet_r0310 [mitochondria] => (2E)-hexadecenoyl-CoA [mitochondria] + ubiquinol [mitochondria]
   Genes: ACADL

336. Palmitoyl Coenzyme A:Oxygen 2-Oxidoreductase (No4)
   1.4468e-05 prot_P11310 [extracellular] + pmet_r0310 [mitochondria] => (2E)-hexadecenoyl-CoA [mitochondria] + ubiquinol [mitochondria]
   Genes: ACADM

337. Palmitoyl Coenzyme A:Oxygen 2-Oxidoreductase (No5)
   3.5613e-06 prot_Q15067 [extracellular] + pmet_r0310 [mitochondria] => (2E)-hexadecenoyl-CoA [mitochondria] + ubiquinol [mitochondria]
   Genes: ACOX1

338. Fatty Acid Beta Oxidation (C16->C14), Mitochondrial (No1)
   CoA [mitochondria] + FAD [mitochondria] + H2O [mitochondria] + NAD+ [mitochondria] + palmitoyl-CoA [mitochondria] + 1.8769e-05 prot_P49748 [extracellular] + 1.8769e-05 prot_P40939 [extracellular] + 1.8769e-05 prot_P55084 [extracellular] => acetyl-CoA [mitochondria] + FADH2 [mitochondria] + H+ [mitochondria] + myristoyl-CoA [mitochondria] + NADH [mitochondria]
   Genes: ACADVL and HADHA and HADHB

339. Beta Oxidation of Long Chain Fatty Acid (arm)
   6 CoA + 6 FAD + 6 H2O + myristoyl-CoA + 6 NAD+ => pmet_FAOXC140  (mitochondria)
   Genes: ACADM or ACADS

340. Beta Oxidation of Long Chain Fatty Acid (No1)
   1.4468e-05 prot_P11310 [extracellular] + pmet_FAOXC140 [mitochondria] => 7 acetyl-CoA [mitochondria] + 6 FADH2 [mitochondria] + 6 H+ [mitochondria] + 6 NADH [mitochondria]
   Genes: ACADM

341. Beta Oxidation of Long Chain Fatty Acid (No2)
   6.825e-06 prot_P16219 [extracellular] + pmet_FAOXC140 [mitochondria] => 7 acetyl-CoA [mitochondria] + 6 FADH2 [mitochondria] + 6 H+ [mitochondria] + 6 NADH [mitochondria]
   Genes: ACADS

342. Trans-Tetradec-2-Enoyl Coenzyme A Reductase (arm)
   myristoyl-CoA + NADP+ => pmet_r0652  (mitochondria)
   Genes: PECR or MECR

343. Trans-Tetradec-2-Enoyl Coenzyme A Reductase (No1)
   8.7627e-05 prot_Q9BY49 [extracellular] + pmet_r0652 [mitochondria] => (2E)-tetradecenoyl-CoA [mitochondria] + H+ [mitochondria] + NADPH [mitochondria]
   Genes: PECR

344. Trans-Tetradec-2-Enoyl Coenzyme A Reductase (reversible) (arm)
   (2E)-tetradecenoyl-CoA + H+ + NADPH => pmet_r0652_REV  (mitochondria)
   Genes: PECR or MECR

345. Trans-Tetradec-2-Enoyl Coenzyme A Reductase (reversible) (No1)
   8.7627e-05 prot_Q9BY49 [extracellular] + pmet_r0652_REV [mitochondria] => myristoyl-CoA [mitochondria] + NADP+ [mitochondria]
   Genes: PECR

346. Acyl-CoA Oxidase (arm)
   myristoyl-CoA + ubiquinone => pmet_r1449  (mitochondria)
   Genes: ACOX3 or ACOX1

347. Acyl-CoA Oxidase (No1)
   12.8601 prot_O15254 [extracellular] + pmet_r1449 [mitochondria] => (2E)-tetradecenoyl-CoA [mitochondria] + ubiquinol [mitochondria]
   Genes: ACOX3

348. Acyl-CoA Oxidase (No2)
   12.8601 prot_Q15067 [extracellular] + pmet_r1449 [mitochondria] => (2E)-tetradecenoyl-CoA [mitochondria] + ubiquinol [mitochondria]
   Genes: ACOX1

349. Fatty Acid Beta Oxidation (C14->C12), Mitochondrial (No1)
   CoA [mitochondria] + FAD [mitochondria] + H2O [mitochondria] + myristoyl-CoA [mitochondria] + NAD+ [mitochondria] + 6.825e-06 prot_P49748 [extracellular] + 6.825e-06 prot_P40939 [extracellular] + 6.825e-06 prot_P55084 [extracellular] => acetyl-CoA [mitochondria] + FADH2 [mitochondria] + H+ [mitochondria] + lauroyl-CoA [mitochondria] + NADH [mitochondria]
   Genes: ACADVL and HADHA and HADHB

350. Trans-Dodec-2-Enoyl Coenzyme A Reductase (arm)
   lauroyl-CoA + NADP+ => pmet_r0638  (mitochondria)
   Genes: PECR or MECR

351. Trans-Dodec-2-Enoyl Coenzyme A Reductase (No1)
   8.7627e-05 prot_Q9BY49 [extracellular] + pmet_r0638 [mitochondria] => (2E)-dodecenoyl-CoA [mitochondria] + H+ [mitochondria] + NADPH [mitochondria]
   Genes: PECR

352. Trans-Dodec-2-Enoyl Coenzyme A Reductase (reversible) (arm)
   (2E)-dodecenoyl-CoA + H+ + NADPH => pmet_r0638_REV  (mitochondria)
   Genes: PECR or MECR

353. Trans-Dodec-2-Enoyl Coenzyme A Reductase (reversible) (No1)
   8.7627e-05 prot_Q9BY49 [extracellular] + pmet_r0638_REV [mitochondria] => lauroyl-CoA [mitochondria] + NADP+ [mitochondria]
   Genes: PECR

354. Acyl-CoA Oxidase (arm)
   lauroyl-CoA + ubiquinone => pmet_r1447  (mitochondria)
   Genes: ACOX3 or ACOX1

355. Acyl-CoA Oxidase (No1)
   12.8601 prot_O15254 [extracellular] + pmet_r1447 [mitochondria] => (2E)-dodecenoyl-CoA [mitochondria] + ubiquinol [mitochondria]
   Genes: ACOX3

356. Acyl-CoA Oxidase (No2)
   12.8601 prot_Q15067 [extracellular] + pmet_r1447 [mitochondria] => (2E)-dodecenoyl-CoA [mitochondria] + ubiquinol [mitochondria]
   Genes: ACOX1

357. Fatty Acid Beta Oxidation (C12->C10), Mitochondrial (No1)
   CoA [mitochondria] + FAD [mitochondria] + H2O [mitochondria] + lauroyl-CoA [mitochondria] + NAD+ [mitochondria] + 1.5288e-07 prot_P11310 [extracellular] + 1.5288e-07 prot_P30084 [extracellular] + 1.5288e-07 prot_Q16836 [extracellular] + 1.5288e-07 prot_P42765 [extracellular] => acetyl-CoA [mitochondria] + decanoyl-CoA [mitochondria] + FADH2 [mitochondria] + H+ [mitochondria] + NADH [mitochondria]
   Genes: ACADM and ECHS1 and HADH and ACAA2

358. Trans-Dec-2-Enoyl Coenzyme A Reductase (arm)
   decanoyl-CoA + NADP+ => pmet_r0735  (mitochondria)
   Genes: PECR or MECR

359. Trans-Dec-2-Enoyl Coenzyme A Reductase (No1)
   8.7627e-05 prot_Q9BY49 [extracellular] + pmet_r0735 [mitochondria] => (2E)-decenoyl-CoA [mitochondria] + H+ [mitochondria] + NADPH [mitochondria]
   Genes: PECR

360. Fatty Acid Beta Oxidation (C10:1->C8), Mitochondrial (No1)
   (2E)-decenoyl-CoA [mitochondria] + CoA [mitochondria] + H2O [mitochondria] + NAD+ [mitochondria] + 1.5288e-07 prot_P30084 [extracellular] + 1.5288e-07 prot_Q16836 [extracellular] + 1.5288e-07 prot_P42765 [extracellular] => acetyl-CoA [mitochondria] + H+ [mitochondria] + NADH [mitochondria] + octanoyl-CoA [mitochondria]
   Genes: ECHS1 and HADH and ACAA2

Subsystem: Fatty acid oxidation